One subsystem of nanno_CCMP537_ori (svooss/iSO1949_N_oceanica-GEM), a genome-scale metabolic model of an organism or community that the file does not name: 3 reactions.

1. Alcohol dehydrogenase (ethanol, NADP), EC 1.1.1.1, 1.1.1.184, 1.1.1.2
   Acetaldehyde + H+ + NADPH -> Ethanol + NADP+  (cytoplasm)

2. Catalase A, peroxisomal (ethanol), EC 1.11.1.6
   Acetaldehyde + 2 H2O -> Ethanol + Hydrogen peroxide  (peroxisome)

3. Ethanol monooxygenase
   Acetaldehyde + 2 H2O + NADP+ -> Ethanol + H+ + NADPH + O2  (cytoplasm) Closed in the default model.

Subsystem: Glycolysis/Gluconeogenesis